GCF_964063385.1_Latilactobacillus_curvatus_J116_protein_gapfilled_noO2_appliedMedium (Shinzen31/content): Alanine, aspartate and glutamate metabolism
Organism: an organism or community that the file does not name
10 reactions and 9 genes.
The model file names no subsystems; reactions are grouped by the subsystem or pathway that their identifiers have in BiGG, VMH, KEGG or MetaCyc, so a group may be only a fragment of its pathway.

1. Carbon-dioxide:ammonia ligase (ADP-forming,carbamate-phosphorylating), EC 6.3.4.16, 6.3.4.16-
   H2O + 2 ATP + CO2 + NH3 -> Carbamoylphosphate + 2 ADP + Phosphate + 3 H+  (cytosol)
   Genes: WP_004270634.1

2. 2-Oxosuccinamate amidohydrolase, EC 3.5.1.-, 3.5.1.3
   2-Oxosuccinamate + H2O <-> NH3 + Oxaloacetate  (cytosol)
   MetaNetX MNXR106485

3. L-Aspartate:2-oxoglutarate aminotransferase, EC 2.6.1.1
   2-Oxoglutarate + L-Aspartate <-> L-Glutamate + Oxaloacetate  (cytosol)
   Rhea 21827; MetaNetX MNXR96079

4. L-glutamine:D-fructose-6-phosphate isomerase (deaminating), EC 2.6.1.16
   L-Glutamine + D-fructose-6-phosphate <-> L-Glutamate + D-Glucosamine phosphate  (cytosol)
   Genes: WP_367370488.1

5. L-Glutamate:ammonia ligase (ADP-forming), EC 6.3.1.2
   ATP + NH3 + L-Glutamate -> ADP + Phosphate + L-Glutamine + H+  (cytosol)
   Genes: WP_076786736.1

6. L-aspartate:L-glutamine amido-ligase (AMP-forming), EC 6.3.5.4
   H2O + ATP + L-Aspartate + L-Glutamine -> L-Asparagine + PPi + AMP + L-Glutamate + 2 H+  (cytosol)
   Genes: WP_260160758.1

7. L-Asparagine amidohydrolase, EC 3.5.1.1, 3.5.1.38
   H2O + L-Asparagine -> NH3 + L-Aspartate  (cytosol)
   Genes: WP_004270264.1

8. L-aspartate 4-carboxy-lyase (L-alanine-forming), EC 4.1.1.12
   L-Aspartate + H+ -> CO2 + L-Alanine  (cytosol)
   Genes: WP_367370368.1

9. aspartate racemase, EC 5.1.1.13
   L-Aspartate <-> D-Aspartate  (cytosol)
   Genes: WP_039098320.1

10. L-Glutamine amidohydrolase, EC 3.5.1.2, 3.5.1.38, 6.3.5.4
   H2O + L-Glutamine -> NH3 + L-Glutamate  (cytosol)
   Genes: WP_004270433.1 or WP_056966418.1

Genes: WP_004270634.1, WP_367370488.1, WP_260160758.1, WP_004270433.1, WP_056966418.1, WP_076786736.1, WP_367370368.1, WP_004270264.1, WP_039098320.1